Purine metabolism in Limosilactobacillus reuteri
Subsystem of Lreu_py_te (Lactobacillus_reuteri_MM41A_GEM), a genome-scale metabolic model of Limosilactobacillus reuteri. It holds 6 reactions and 5 genes.
The model file names no subsystems; reactions are grouped by the subsystem or pathway that their identifiers have in BiGG, VMH, KEGG or MetaCyc, so a group may be only a fragment of its pathway.

reaction | equation | compartment | EC | gene rule | PMID
DADNK: deoxyadenosine kinase | ATP(4-) + Deoxyadenosine -> ADP + dAMP + H+ | cytosol | 2.7.1.145, 2.7.1.74, 2.7.1.76 | MBLCLPDI_01425 or MBLCLPDI_01655 | -
DGNSK: deoxyguanosine kinase | ATP(4-) + Deoxyguanosine -> ADP + dGMP + H+ | cytosol | 2.7.1.113, 2.7.1.145, 2.7.1.74 | MBLCLPDI_01655 or MBLCLPDI_01425 | -
GNNUC: gnnuc | Guanosine + H2O -> Guanine + D-Ribose | cytosol | 3.2.2.1, 3.2.2.8 | MBLCLPDI_01814 or MBLCLPDI_00108 | -
NDPK9: nucleoside diphophate kinase ATPIDP | ATP(4-) + IDP <-> ADP + ITP | cytosol | 2.7.4.6 | MBLCLPDI_00219 | -
DADNK_iNF517: Deoxyadenosine kinase | ATP(4-) + Deoxyadenosine -> ADP + dAMP + H+ | cytosol | 2.7.1.145, 2.7.1.74, 2.7.1.76 | MBLCLPDI_01655 | -
DGNSK_iNF517: Deoxyguanosine kinase | ATP(4-) + Deoxyguanosine -> ADP + dGMP + H+ | cytosol | 2.7.1.113, 2.7.1.145, 2.7.1.74 | MBLCLPDI_01655 | -